Organism: Bos taurus
Category: Metabolic
Propagated by homology from PW020544

Description:
A triglyceride (TG, triacylglycerol, TAG, or triacylglyceride) is an ester derived from glycerol and three fatty acids. Triglycerides are the main constituents of body fat in humans and other animals, as well as vegetable fat. They are also present in the blood to enable the bidirectional transference of adipose fat and blood glucose from the liver, and are a major component of human skin oils. (Wikipedia) De novo biosynthesis of triglycerides is also known as the phosphatidic acid pathway, and it is mainly associated with the liver and adipose tissue. All membrane-localized enzymes are coloured dark green in the image. First, dihydroxyacetone phosphate (or glycerone phosphate) from glycolysis is used by the cytosolic enzyme glycerol-3-phosphate dehydrogenase [NAD(+)] to synthesize sn-glycerol 3-phosphate. Second, the mitochondrial outer membrane enzyme glycerol-3-phosphate acyltransferase esterifies an acyl-group to the sn-1 position of sn-glycerol 3-phosphate to form 1-acyl-sn-glycerol 3-phosphate (lysophosphatidic acid or LPA). The next three steps are localized to the endoplasmic reticulum membrane. The enzyme 1-acyl-sn-glycerol-3-phosphate acyltransferase converts LPA into phosphatidic acid (1,2-diacyl-sn-glycerol 3-phosphate) by esterifying an acyl-group to the sn-2 position of the glycerol backbone. Next, magnesium-dependent phosphatidate phosphatase catalyzes the conversion of phosphatidic acid into diacylglycerol. Last, the enzyme diacylglycerol O-acyltransferase synthesizes triacylglycerol from diacylglycerol and a fatty acyl-CoA.

Reactions among these elements:
1. Dihydroxyacetone phosphate + NADH => Glycerol 3-phosphate + NAD; catalyst: Glycerol-3-phosphate dehydrogenase [NAD(+)], cytoplasmic (GPD1)
2. Docosanoyl-CoA + Glycerol 3-phosphate => Coenzyme A + LysoPA(22:0/0:0); catalyst: Glycerol-3-phosphate acyltransferase (GNPAT)
3. LysoPA(22:0/0:0) + Palmitoleyl-CoA => Coenzyme A + PA(22:0/16:1(9Z)); catalyst: 1-Acyl-sn-glycerol-3-phosphate acyltransferase
4. PA(22:0/16:1(9Z)) + Water => DG(22:0/16:1(9Z)/0:0) + Phosphate; catalyst: Phosphatidate phosphatase
5. DG(22:0/16:1(9Z)/0:0) + Osbondoyl-CoA => TG(22:0/16:1(9Z)/22:5(4Z,7Z,10Z,13Z,16Z)) + Coenzyme A; catalyst: Diacylglycerol O-acyltransferase

Proteins:
Glycerol-3-phosphate dehydrogenase [NAD(+)], cytoplasmic (GPD1, Q5EA88)

Metabolites:
Coenzyme A; DG(22:0/16:1(9Z)/0:0); Dihydroxyacetone phosphate; Docosanoyl-CoA; Glycerol 3-phosphate; Hydrogen Ion; LysoPA(22:0/0:0); NAD; NADH; Osbondoyl-CoA; PA(22:0/16:1(9Z)); Palmitoleyl-CoA; Phosphate; TG(22:0/16:1(9Z)/22:5(4Z,7Z,10Z,13Z,16Z)); Water

Pathway: De Novo Triacylglycerol Biosynthesis TG(22:0/16:1(9Z)/22:5(4Z,7Z,10Z,13Z,16Z)) (PW154900)